Path2Models BMID000000141603: Taurine and hypotaurine metabolism
Organism: Riesia pediculicola (strain USDA)
3 reactions and 5 genes.
The model assigns no subsystems; reactions are grouped by the KEGG pathway of their KEGG reaction, so a group may be only a fragment of its pathway. Arrows are two-way because the pipeline did not curate directions.

1. acetyl-CoA:phosphate acetyltransferase (MNXR4502_i), EC 2.3.1.8
   CoA + acetyl phosphate(2-) <=> acetyl-CoA(4-) + phosphate  (intracellular)
   Genes: RIEPE_0509 or MetaCyc_GH7A_500_MONOMER
   KEGG R00230

2. ATP:acetate phosphotransferase (MNXR390_i), EC 2.7.2.1, 2.7.2.15
   acetyl phosphate(2-) + ADP <=> acetate + ATP  (intracellular)
   Genes: RIEPE_0510 or MetaCyc_GH7A_501_MONOMER
   KEGG R00315

3. L-glutamate:NAD+ oxidoreductase (deaminating) (MNXR32818_i), EC 1.4.1.2, 1.4.1.3, 1.4.1.4
   H2O + NAD(+) + L-glutamate <=> H(+) + NADH(2-) + NH4(+) + 2-oxoglutarate  (intracellular)
   Genes: RIEPE_0531
   KEGG R00243